# Teichoic acid biosynthesis - Campylobacter fetus subsp. venerealis 97/608
KEGG pathway cfx00552
Organism: Campylobacter fetus subsp. venerealis 97/608 (Prokaryotes > Bacteria > Campylobacterota > Campylobacter)
The steps and any description are KEGG's general ones. This genome's genes are matched to them by orthology.
Class: Metabolism > Glycan biosynthesis and metabolism

[Reactions]
- di-trans,poly-cis-Undecaprenyl diphosphate => di-trans,poly-cis-Undecaprenyl phosphate. di-trans,poly-cis-Undecaprenyl diphosphate + H2O <=> di-trans,poly-cis-Undecaprenyl phosphate + Orthophosphate (R05627, EC 3.6.1.27). Catalysed by undecaprenyl-diphosphatase: uppP (CFV97608_1387).
- D-Alanine + (DAG)1 (Glc)2 (GlcNAc)1 (Gro)2 (*)1 (P)2 => (Ala)1 (DAG)1 (Glc)2 (GlcNAc)1 (Gro)2 (*)1 (P)2. ATP + D-Alanine + G13185 <=> AMP + Diphosphate + G13186 (R12812, EC 6.1.1.13). Catalysed by D-alanine--poly(phosphoribitol) ligase subunit 2: acpP2 (CFV97608_1602).
- D-Alanine + (DAG)1 (Gal)2 (Glc)1 (Gro)2 (*)1 (P)2 => (Ala)1 (DAG)1 (Gal)2 (Glc)1 (Gro)2 (*)1 (P)2. ATP + D-Alanine + G13192 <=> AMP + Diphosphate + G13193 (R12904, EC 6.1.1.13). Catalysed by D-alanine--poly(phosphoribitol) ligase subunit 2: acpP2.
- N-Acetyl-beta-D-mannosaminyl-(1->4)-N-acetyl-alpha-D-glucosaminyl-diphospho-ditrans,octacis-undecaprenol + CDP-glycerol => 4-O-[(2R)-1-Glycerophospho]-N-acetyl-beta-D-mannosaminyl-(1->4)-N-acetyl-alpha-D-glucosaminyl-diphospho-ditrans,octacis-undecaprenol. CDP-glycerol + N-Acetyl-beta-D-mannosaminyl-(1->4)-N-acetyl-alpha-D-glucosaminyl-diphospho-ditrans,octacis-undecaprenol <=> CMP + 4-O-[(2R)-1-Glycerophospho]-N-acetyl-beta-D-mannosaminyl-(1->4)-N-acetyl-alpha-D-glucosaminyl-diphospho-ditrans,octacis-undecaprenol (R12860, EC 2.7.8.44). Catalysed by teichoic acid glycerol-phosphate primase: CFV97608_1740.
- D-Alanine + alpha-Glycosylated WTA => (Ala)1 (Glc)1 (GlcNAc)1 (Gro)2 (ManNAc)1 (*)1 (P)2 (PP-Und)1. ATP + D-Alanine + alpha-Glycosylated WTA <=> AMP + Diphosphate + G13180 (R12863, EC 6.1.1.13). Catalysed by D-alanine--poly(phosphoribitol) ligase subunit 2: acpP2.
- D-Alanine + beta-Glycosylated WTA => (Ala)1 (Glc)1 (GlcNAc)1 (Gro)1 (ManNAc)1 (Rib-ol)2 (*)1 (P)3 (PP-Und)1. ATP + D-Alanine + beta-Glycosylated WTA <=> AMP + Diphosphate + G13171 (R12867, EC 6.1.1.13). Catalysed by D-alanine--poly(phosphoribitol) ligase subunit 2: acpP2.
- D-Alanine + alpha-O-GlcNAcylated WTA => (Ala)1 (GlcNAc)2 (Gro)2 (ManNAc)1 (Rib-ol)1 (*)1 (P)3 (PP-Und)1. ATP + D-Alanine + alpha-O-GlcNAcylated WTA <=> AMP + Diphosphate + G13175 (R12871, EC 6.1.1.13). Catalysed by D-alanine--poly(phosphoribitol) ligase subunit 2: acpP2.
- (GlcNAc)1 (Gro)2 (ManNAc)1 (Rib-ol)1 (*)1 (P)3 (PP-Und)1 + UDP-N-acetyl-D-glucosamine => beta-O-GlcNAcylated WTA. n UDP-N-acetyl-D-glucosamine + G13173 <=> n UDP + beta-O-GlcNAcylated WTA (R12872, EC 2.4.1.355). Catalysed by poly(ribitol-phosphate) beta-N-acetylglucosaminyltransferase: CFV97608_1736.
- D-Alanine + beta-O-GlcNAcylated WTA => (Ala)1 (GlcNAc)2 (Gro)2 (ManNAc)1 (Rib-ol)1 (*)1 (P)3 (PP-Und)1. ATP + D-Alanine + beta-O-GlcNAcylated WTA <=> AMP + Diphosphate + G13177 (R12873, EC 6.1.1.13). Catalysed by D-alanine--poly(phosphoribitol) ligase subunit 2: acpP2.
- D-Alanine + (GlcNAc)2 (Gro)2 (ManNAc)1 (Rib-ol)1 (*)1 (P)3 (PP-Und)1 => (Ala)1 (GlcNAc)2 (Gro)2 (ManNAc)1 (Rib-ol)1 (*)1 (P)3 (PP-Und)1. ATP + D-Alanine + G13178 <=> AMP + Diphosphate + G13179 (R12875, EC 6.1.1.13). Catalysed by D-alanine--poly(phosphoribitol) ligase subunit 2: acpP2.
